Folate metabolism in Escherichia coli KTE235
Subsystem of AGORA2 Escherichia coli KTE235, a genome-scale metabolic model of Escherichia coli KTE235, version 2.01. It holds 29 reactions and 33 genes.

reaction | equation | compartment | EC | gene rule | PMID
4-amino-4-deoxychorismate synthase | chorismate + L-glutamine → 4-amino-4-deoxychorismate + L-glutamate | cytosol | 2.6.1.85 | 1181779.3.1623_22.peg or 1181779.3.3414_21.peg | -
4-aminobenzoate synthase | 4-amino-4-deoxychorismate → 4-Aminobenzoate + H+ + Pyruvate | cytosol | 4.1.3.38 | 1181779.3.782.peg | -
dihydropteroate synthase | 2-Amino-4-hydroxy-6-hydroxymethyl-7,8-dihydropteridine + 4-Aminobenzoate → Dihydropteroate + H2O | cytosol | 2.5.1.15 | (A195_RS09315 or WP_000764731.1) or WP_000445212.1 | -
dihydrofolate synthase | ATP + Dihydropteroate + L-glutamate → ADP + 7,8-Dihydrofolate + H+ + phosphate | cytosol | 6.3.2.12 | 1181779.3.2178_11_19.peg | -
dihydrofolate reductase | 7,8-Dihydrofolate + NADP+ ⇌ Folate + NADPH | cytosol | 1.5.1.3 | A195_RS18030 or (A195_RS0126430 or WP_000624375.1) | -
Dihydrofolate Reductase | 7,8-Dihydrofolate + H+ + NADPH ⇌ NADP+ + 5,6,7,8-Tetrahydrofolate | cytosol | 1.5.1.3 | 1181779.3.2586_12.peg or 1181779.3.4640_12.peg | -
5-Formyltetrahydrofolate:L-glutamate N-formiminotransferase | 5-formyltetrahydrofolate(2-) + L-glutamate ⇌ H+ + N-Formyl-L-glutamate + 5,6,7,8-Tetrahydrofolate | cytosol | - | A195_RS08815 or WP_000004443.1 | -
TetrahydrofolateL-glutamate gamma-ligase (ADP-forming) | ATP + L-glutamate + 5,6,7,8-Tetrahydrofolate → ADP + H+ + phosphate + Tetrahydrofolyl-[Glu](2) | cytosol | 6.3.2.17 | 1181779.3.2178_11_19.peg | -
Glutamate formiminotransferase (EC 2.1.2.5) @ Glutamate formyltransferase | 5-Formiminotetrahydrofolate + L-glutamate ⇌ N-Formimidoyl-L-glutamate + H+ + 5,6,7,8-Tetrahydrofolate | cytosol | 2.1.2.5 | WP_000004443.1 or A195_RS08815 | -
Glycine Cleavage System | Glycine + NAD+ + 5,6,7,8-Tetrahydrofolate → CO2 + 5,10-Methylenetetrahydrofolate + NADH + Ammonium | cytosol | 2.1.2.10 | A195_RS13555 or WP_001028614.1 | -
methylenetetrahydrofolate reductase NADPH2 | 5-Methyltetrahydrofolate + NADP+ ⇌ 2 H+ + 5,10-Methylenetetrahydrofolate + NADPH | cytosol | 1.5.1.20 | A195_RS05370 or WP_000007512.1 | -
Methylenetetrahydrofolate Dehydrogenase (NADP) | 5,10-Methylenetetrahydrofolate + NADP+ ⇌ 5,10-Methenyltetrahydrofolate + NADPH | cytosol | 1.5.1.5 | A195_RS00175 and A195_RS00175 | -
aminomethyltransferase | 5-formyltetrahydrofolate(2-) + H+ ⇌ H2O + 5,10-Methenyltetrahydrofolate | cytosol | - | A195_RS13555 or WP_001028614.1 | -
Methenyltetrahydrofolate Cyclohydrolase | H2O + 5,10-Methenyltetrahydrofolate ⇌ 10-Formyltetrahydrofolate + H+ | cytosol | 3.5.4.9 | A195_RS00175 and A195_RS00175 | -
Folylpolyglutamate Synthetase (10Fthf) | 10-Formyltetrahydrofolate + ATP + 4 L-glutamate → 10-formyltetrahydrofolate-[Glu](5) + ADP + 3 H2O + H+ + phosphate | cytosol | 6.3.2.17 | A195_RS14335 and A195_RS14335 | -
formyltetrahydrofolate deformylase | 10-Formyltetrahydrofolate + H2O → Formate + H+ + 5,6,7,8-Tetrahydrofolate | cytosol | 3.5.1.10 | A195_RS19720 or WP_000555849.1 | -
rxn03005 | N2-Formyl-N1-(5-phospho-D-ribosyl)glycinamide + 2 H+ + 5,6,7,8-Tetrahydrofolate ⇌ N1-(5-Phospho-D-ribosyl)glycinamide + H2O + 5,10-Methenyltetrahydrofolate | cytosol | - | WP_001028614.1 or A195_RS13555 | -
dihydropteroate synthase | 2-Amino-4-hydroxy-6-hydroxymethyl-7,8-dihydropteridine diphosphate + 4-Aminobenzoate → Dihydropteroate + Diphosphate | cytosol | 2.5.1.15 | 1181779.3.3255.peg | -
alkaline phosphatase (Dihydroneopterin) | 7,8-dihydroneopterin 3-triphosphate(4-) + 3 H2O → Dihydroneopterin + 2 H+ + 3 phosphate | cytosol | 3.1.3.1 | A195_RS00910 or WP_000814390.1 | -
dihydroneopterin aldolase | Dihydroneopterin → 2-Amino-4-hydroxy-6-hydroxymethyl-7,8-dihydropteridine + glycolaldehyde | cytosol | 4.1.2.25 | 1181779.3.3128_7.peg | -
2-amino-4-hydroxy-6-hydroxymethyldihydropteridine diphosphokinase | 2-Amino-4-hydroxy-6-hydroxymethyl-7,8-dihydropteridine + ATP → 2-Amino-4-hydroxy-6-hydroxymethyl-7,8-dihydropteridine diphosphate + AMP + H+ | cytosol | 2.7.6.3 | 1181779.3.4734.peg | -
Meso-diaminopimelate D-dehydrogenase | meso-2,6-Diaminoheptanedioate + H2O + NADP+ ⇌ H+ + L-2-Amino-6-oxopimelate + NADPH + Ammonium | cytosol | 1.4.1.16 | 1181779.3.2785.peg | -
Dihydroneopterin triphosphate pyrophosphatase | 7,8-dihydroneopterin 3-triphosphate(4-) + H2O → Dihydroneopterin monophosphate + H+ + Diphosphate | cytosol | 3.6.1.- | - | -
Dihydroneopterin monophosphate dephosphorylase | Dihydroneopterin monophosphate + H2O → Dihydroneopterin + phosphate | cytosol | 3.6.1.- | - | -
5-Formethyltetrahydrofolate Cyclo-Ligase | 5-formyltetrahydrofolate(2-) + ATP → ADP + 5,10-Methenyltetrahydrofolate + phosphate | cytosol | 6.3.3.2 | WP_000192751.1 or A195_RS11000 | -
GTP 7, 8-8, 9-Dihydrolase | GTP + H2O → Formamidopyrimidine nucleoside triphosphate | cytosol | 3.5.4.16 | A195_RS15140 or (A195_RS06730 or WP_001065715.1) | -
Formamidopyrimidine Nucleoside Triphosphate 7, 8-8, 9-Dihydrolase | Formamidopyrimidine nucleoside triphosphate + H2O → 2,5-Diaminopyrimidine nucleoside triphosphate + Formate + H+ | cytosol | 3.5.4.16 | A195_RS15140 or (WP_001065715.1 or A195_RS06730) | -
GTP 7, 8-8, 9-Dihydrolase | 2,5-Diaminopyrimidine nucleoside triphosphate → 2,5-Diamino-6-(5-triphosphoryl-3,4-trihydroxy-2-oxopentyl)- amino-4-oxopyrimidine | cytosol | 3.5.4.16 | A195_RS15140 or (A195_RS06730 or WP_001065715.1) | -
2-Amino-4-Hydroxy-6- (Erythro-1, 2, 3-Trihydroxypropyl) Dihydropteridine Triphosphate 7, 8-8, 9-Dihydrolase | 7,8-dihydroneopterin 3-triphosphate(4-) + H2O → 2,5-Diamino-6-(5-triphosphoryl-3,4-trihydroxy-2-oxopentyl)- amino-4-oxopyrimidine | cytosol | 3.5.4.16 | A195_RS15140 or (WP_001065715.1 or A195_RS06730) | -

Genes: A195_RS08815, WP_000004443.1, 1181779.3.782.peg, 1181779.3.1623_22.peg, 1181779.3.3414_21.peg, A195_RS00910, WP_000814390.1, 1181779.3.2785.peg, A195_RS18030, A195_RS0126430, WP_000624375.1, 1181779.3.2586_12.peg, 1181779.3.4640_12.peg, 1181779.3.2178_11_19.peg, 1181779.3.3128_7.peg, A195_RS09315, WP_000764731.1, WP_000445212.1, 1181779.3.3255.peg, A195_RS13555, WP_001028614.1, A195_RS14335, WP_000192751.1, A195_RS11000, A195_RS19720, WP_000555849.1, 1181779.3.4734.peg, A195_RS05370, WP_000007512.1, A195_RS00175, A195_RS15140, A195_RS06730, WP_001065715.1